L-arginine biosynthesis IV (archaebacteria) in Limosilactobacillus vaginalis DSM 5837 = ATCC 49540
Subsystem of Generated by homology with MetaCyc database (JunGeng/Microbiota-D3), a genome-scale metabolic model of Limosilactobacillus vaginalis DSM 5837 = ATCC 49540. It holds 4 reactions and 5 genes.

1. carbamoyl phosphate synthase;carbamoyl-phosphate synthetase;carbamoyl phosphate synthetase;glutamine-dependent carbamoyl-phosphate synthase;carbamoyl-phosphate synthase (glutamine-hydrolysing) (CARBPSYN-RXN), EC 6.3.5.5
   2 ATP + L-glutamine + hydrogencarbonate + H2O → 2 ADP + carbamoyl phosphate + L-glutamate + 2 H+ + phosphate  (system)
   Genes: N4627_RS04970 [WP_003717147.1] or N4627_RS04975 [WP_003717148.1]

2. L-ornithine carbamoyltransferase;ornithine carbamoyltransferase, catabolic (ORNCARBAMTRANSFER-RXN), EC 2.1.3.3
   carbamoyl phosphate + L-ornithine ⇌ L-citrulline + H+ + phosphate  (system)
   Genes: WP_040531616.1

3. arginosuccinate synthetase;argininosuccinate synthase (ARGSUCCINSYN-RXN), EC 6.3.4.5
   ATP + L-aspartate + L-citrulline → AMP + L-arginino-succinate + diphosphate + H+  (system)
   Genes: WP_040531143.1

4. argininosuccinate lyase;argininosuccinase (ARGSUCCINLYA-RXN), EC 4.3.2.1
   L-arginino-succinate ⇌ L-arginine + fumarate  (system)
   Genes: WP_003716985.1